One subsystem of RPal_CGA009_base (Unsaif/metabolic_modelling_advancements), a genome-scale metabolic model of an organism or community that the file does not name: 102 reactions and 84 genes.
The model file names no subsystems; reactions are grouped by the subsystem or pathway that their identifiers have in BiGG, VMH, KEGG or MetaCyc, so a group may be only a fragment of its pathway.

- H+ + NADH + 2-Dehydro-D-gluconate → D-Gluconate + NAD+ in the cytosol. 2-dehydro-D-gluconate reductase (NADH), encoded by WP_011155990.1.
- 5-Dehydro-D-gluconate + H+ + NADPH ⇌ D-Gluconate + NADP+ in the cytosol. 5-dehydro-D-gluconate reductase (EC 1.1.1.69), encoded by WP_011157241.1 or WP_011160318.1.
- ATP + D-Gluconate → 6-Phospho-D-gluconate + ADP + H+ in the cytosol. Gluconokinase (EC 2.7.1.12), encoded by WP_042441221.1.
- H+ + NADPH + 2-Dehydro-D-gluconate → D-Gluconate + NADP+ in the cytosol. 2-dehydro-D-gluconate reductase (NADPH) (EC 1.1.1.215), encoded by WP_011155990.1.
- H2O + 2-Hydroxyhepta-2-4-dienedioate → 2,4-Dihydroxyhept-2-enedioate in the cytosol. 2hh24dd hydratase, encoded by WP_011159296.1.
- 2,4-Dihydroxyhept-2-enedioate → Pyruvate + Succinic semialdehyde in the cytosol. 2,4-dihydroxyhept-2-ene-1,7-dioic acid aldolase (EC 4.1.2.52), encoded by WP_011159293.1.
- Methylisocitrate ⇌ Pyruvate + Succinate in the cytosol. Methylisocitrate lyase (EC 4.1.3.30), encoded by WP_011157946.1 or WP_011158719.1.
- Succinyl-CoA + 3-Methylbutanoic acid ⇌ Succinate + Isovaleryl-CoA in the cytosol. 3-oxoacid CoA-transferase (Succinyl-CoA: 3-methylbutanoate), encoded by WP_011160084.1.
- 4-Methyl-2-oxopentanoate + CoA + Ferredoxin (oxidized form 4:2) ⇌ CO2 + H+ + Isovaleryl-CoA + Ferredoxin (reduced form 4:2) in the cytosol. 4-methyl-2-oxopentaoate dehydrogenase (ferredoxin), no gene assigned.
- Propanoyl-CoA + Succinate → Propionate (n-C3:0) + Succinyl-CoA in the cytosol. Propanoyl-CoA: succinate CoA-transferase (EC 2.8.3.1), encoded by WP_011156105.1 or WP_011160084.1.
- ATP + CoA + Propionate (n-C3:0) → ADP + Phosphate + Propanoyl-CoA in the cytosol. Acetate-CoA ligase (ADP-forming) (EC 6.2.1.13), encoded by WP_085977319.1.
- H2O + Oxaloacetate + Propanoyl-CoA → 2-Methylcitrate + CoA + H+ in the cytosol. 2-methylcitrate synthase (EC 2.3.3.5), no gene assigned.
- 2-Methylcitrate → Cis-2-Methylaconitate + H2O in the cytosol. 2-methylcitrate dehydratase (EC 4.2.1.79), no gene assigned.
- Cis-2-Methylaconitate + H2O ⇌ Methylisocitrate in the cytosol. 2-methylisocitrate dehydratase (EC 4.2.1.99), encoded by WP_011155770.1.
- Phosphate + Propanoyl-CoA → CoA + Propanoyl phosphate in the cytosol. Phosphate acetyltransferase (EC 2.3.1.8), no gene assigned.
- ADP + Propanoyl phosphate ⇌ ATP + Propionate (n-C3:0) in the cytosol. Propionate kinase (EC 2.7.2.15), encoded by WP_011160098.1 or WP_011160193.1.
- Succinyl-CoA → (R)-Methylmalonyl-CoA in the cytosol. Methylmalonyl-CoA mutase (EC 5.4.99.2), encoded by WP_011157341.1 and WP_011157343.1.
- (R)-Methylmalonyl-CoA ⇌ (S)-Methylmalonyl-CoA in the cytosol. Methylmalonyl-CoA epimerase (EC 5.1.99.1), encoded by WP_011158483.1 or WP_011160201.1.
- H+ + (S)-Methylmalonyl-CoA → CO2 + Propanoyl-CoA in the cytosol. Methylmalonyl-CoA decarboxylase (EC 4.1.1.9), no gene assigned.
- D-Ribulose 5-phosphate ⇌ D-Arabinose 5-phosphate in the cytosol. Arabinose-5-phosphate isomerase (EC 5.3.1.13), encoded by WP_011156414.1.
- Arbutin 6-phosphate + H2O → D-Glucose 6-phosphate + Hydroquinone in the cytosol. Arbutin 6-phosphate glucohydrolase (EC 3.2.1.86), encoded by WP_011157462.1.
- D-Glucose 1-phosphate ⇌ D-Glucose 6-phosphate in the cytosol. Phosphoglucomutase (EC 5.4.2.5), encoded by WP_011156017.1 or WP_011157045.1 or WP_011159852.1 or WP_011159871.1.
- D-Glucose 6-phosphate + UDPglucose → H+ + Alpha,alpha'-Trehalose 6-phosphate + UDP in the cytosol. Alpha,alpha-trehalose-phosphate synthase (UDP-forming) (EC 2.4.1.15), encoded by WP_011160192.1.
- H2O + Alpha,alpha'-Trehalose 6-phosphate → D-Glucose 6-phosphate + D-Glucose in the cytosol. Trehalose-6-phosphate hydrolase (EC 3.2.1.93), encoded by WP_011160291.1.
- H2O + Alpha,alpha'-Trehalose 6-phosphate → Phosphate + Trehalose in the cytosol. Trehalose-phosphatase (EC 3.1.3.12), encoded by WP_011160192.1 or WP_011160193.1.
- Trehalose ⇌ Maltose in the cytosol. Maltose trehalose isomerase (EC 5.4.99.16), encoded by WP_011159182.1.
- Maltose + Maltotriose → D-Glucose + Maltotetraose in the cytosol. Amylomaltase (maltotriose) (EC 2.4.1.25), encoded by WP_011159180.1.
- Maltose + Maltotetraose → D-Glucose + Maltopentaose in the cytosol. Amylomaltase (maltotetraose) (EC 2.4.1.25), encoded by WP_011159180.1.
- Maltose + Maltopentaose → D-Glucose + Maltohexaose in the cytosol. Amylomaltase (maltopentaose) (EC 2.4.1.25), encoded by WP_011159180.1.
- Maltose + Maltohexaose → D-Glucose + Maltoheptaose in the cytosol. Amylomaltase (maltohexaose) (EC 2.4.1.25), encoded by WP_011159180.1.
- H2O + Maltoheptaose → D-Glucose + Maltohexaose in the cytosol. Maltodextrin glucosidase (maltoheptaose) (EC 3.2.1.20), encoded by WP_011160291.1.
- H2O + Maltohexaose → D-Glucose + Maltopentaose in the cytosol. Maltodextrin glucosidase (maltohexaose) (EC 3.2.1.20), encoded by WP_011160291.1.
- H2O + Maltopentaose → D-Glucose + Maltotetraose in the cytosol. Maltodextrin glucosidase (maltopentaose) (EC 3.2.1.74), encoded by WP_011160291.1.
- H2O + Maltotetraose → D-Glucose + Maltotriose in the cytosol. Maltodextrin glucosidase (maltotetraose), encoded by WP_011160291.1.
- H2O + Maltotriose → D-Glucose + Maltose in the cytosol. Maltodextrin glucosidase (maltotriose) (EC 3.2.1.20), encoded by WP_011160291.1.
- Maltotetraose → Maltosyltrehalose in the cytosol. Maltooligosyltrehalose synthase (maltotetraose), encoded by WP_011159186.1.
- H2O + Maltosyltrehalose → Maltose + Trehalose in the cytosol. Maltooligosyltrehalose trehalohydrolase (maltosyltrehalose), encoded by WP_011159185.1.
- Maltopentaose → Maltotriosyltrehalose in the cytosol. Maltooligosyltrehalose synthase (maltopentaose), encoded by WP_011159186.1.
- H2O + Maltotriosyltrehalose → Maltotriose + Trehalose in the cytosol. Maltooligosyltrehalose trehalohydrolase (maltotriosyltrehalose), encoded by WP_011159185.1.
- Maltohexaose → Maltotetraosyltrehalose in the cytosol. Maltooligosyltrehalose synthase (maltohexaose), encoded by WP_011159186.1.
- H2O + Maltotetraosyltrehalose → Maltotetraose + Trehalose in the cytosol. Maltooligosyltrehalose trehalohydrolase (maltotetraosyltrehalose), encoded by WP_011159185.1.
- Maltoheptaose → Maltopentaosyltrehalose in the cytosol. Maltooligosyltrehalose synthase (maltoheptaose), encoded by WP_011159186.1.
- H2O + Maltopentaosyltrehalose → Maltopentaose + Trehalose in the cytosol. Maltooligosyltrehalose trehalohydrolase (maltopentaosyltrehalose), encoded by WP_011159185.1.
- N-acetylmuramate 6-phosphate + H2O → N-Acetyl-D-glucosamine 6-phosphate + D-Lactate in the cytosol. N-acetylmuramate 6-phosphate hydrolase (EC 4.2.1.126), no gene assigned.
- N-Acetyl-D-glucosamine 6-phosphate + H2O → Acetate + D-Glucosamine 6-phosphate in the cytosol. N-acetylglucosamine-6-phosphate deacetylase (EC 3.5.1.25), encoded by WP_042441376.1.
- D-Glyceraldehyde + H+ + NADH ⇌ Glycerol + NAD+ in the cytosol. Alcohol dehydrogenase (glycerol) (EC 1.1.1.72), encoded by WP_011157510.1.
- ATP + Glycerol → ADP + Glycerol 3-phosphate + H+ in the cytosol. Glycerol kinase (EC 2.7.1.30), encoded by WP_011159244.1.
- Glycerol 3-phosphate + NADP+ ⇌ Dihydroxyacetone phosphate + H+ + NADPH in the cytosol. Glycerol-3-phosphate dehydrogenase (NADP) (EC 1.1.1.94), encoded by WP_011155822.1.
- Dihydroxyacetone phosphate + H2O → Dihydroxyacetone + Phosphate in the cytosol. Alkaline phosphatase (EC 3.1.3.2), encoded by WP_011155959.1.
- H2O + NAD+ + Phenylacetaldehyde ⇌ 2 H+ + NADH + Phenylacetic acid in the cytosol. Aldehyde dehydrogenase (phenylacetaldehyde, NAD) (EC 1.2.1.5), encoded by WP_011155683.1.
- ATP + CoA + Phenylacetic acid → AMP + Phenylacetyl-CoA + Diphosphate in the cytosol. Phenylacetate-CoA ligase (EC 6.2.1.30), encoded by WP_011156793.1 or WP_011157450.1.
- H+ + NADPH + O2 + Phenylacetyl-CoA → H2O + NADP+ + Ring 1,2-epoxyphenylacetyl-CoA in the cytosol. Ring 1,2-phenylacetyl-CoA epoxidase (NADPH), no gene assigned.
- Ring 1,2-epoxyphenylacetyl-CoA ⇌ 2-oxepin-2(3H)-ylideneacetyl-CoA in the cytosol. Ring 1,2-epoxyphenylacetyl-CoA isomerase (oxepin-CoA forming), encoded by WP_011157264.1.
- 2-oxepin-2(3H)-ylideneacetyl-CoA + 2 H2O + NADP+ → 3-oxo-5,6-dehydrosuberyl-CoA + 2 H+ + NADPH in the cytosol. Oxepin-CoA hydrolase/ 3-oxo-5,6-dehydrosuberyl-CoA semialdehyde dehydrogenase (NADP+), encoded by WP_011157452.1.
- 3-oxo-5,6-dehydrosuberyl-CoA + CoA → 2,3-dehydroadipyl-CoA + Acetyl-CoA in the cytosol. 3-oxo-5,6-dehydrosuberyl-CoA thiolase (EC 2.3.1.223), encoded by WP_011157264.1 and WP_011157430.1.
- 2,3-dehydroadipyl-CoA + H2O ⇌ (3S)-3-Hydroxyadipyl-CoA in the cytosol. 2,3-dehydroadipyl-CoA hydratase (EC 4.2.1.17), encoded by WP_011158316.1.
- (3S)-3-Hydroxyadipyl-CoA + NAD+ ⇌ H+ + NADH + 3-Oxoadipyl-CoA in the cytosol. 3-hydroxyadipyl-CoA dehydrogenase (NAD+) (EC 1.1.1.35), no gene assigned.
- Acetyl-CoA + Hexanoate (n-C6:0) → Acetate + Hexanoyl-CoA (n-C6:0CoA) in the cytosol. Acetyl-CoA:hexanoate-CoA transferase (EC 2.8.3.8), no gene assigned.
- H2O + NADP+ + Propanal → 2 H+ + NADPH + Propionate (n-C3:0) in the cytosol. Aldehyde dehydrogenase (propanal, NADP), encoded by WP_011156770.1.
- Butanal + H2O + NAD+ → Butyrate (n-C4:0) + 2 H+ + NADH in the cytosol. Aldehyde dehydrogenase (butanal, NAD), encoded by WP_011155683.1.
- Allantoate + 2 H+ + 2 H2O → CO2 + 2 Ammonium + (-)-Ureidoglycolate in the cytosol. Allantoate amidohydrolase (EC 3.5.3.9), no gene assigned.
- D Arabinose ⇌ D-Ribulose in the cytosol. L-fucose isomerase (EC 5.3.1.3), encoded by WP_011156080.1.
- L-Arabinose ⇌ L-Ribulose in the cytosol. L-arabinose isomerase (EC 5.3.1.4), no gene assigned.
- ATP + L-Ribulose → ADP + H+ + L-Ribulose 5-phosphate in the cytosol. L-ribulokinase (L-ribulose) (EC 2.7.1.16), no gene assigned.
- L-Ribulose 5-phosphate ⇌ D-Xylulose 5-phosphate in the cytosol. L-ribulose-phosphate 4-epimerase (EC 5.1.3.4), encoded by WP_042440951.1.
- H2O + 6pgg c → D-Glucose 6-phosphate + D-Glucose in the cytosol. 6-phospho-beta-glucosidase, encoded by WP_011157462.1.
- H2O + Cyclic diguanosine monophosphate → H+ + 5-Phosphoguanylyl(3->5)guanosine in the cytosol. 3,5-cyclic-nucleotide phosphodiesterase, encoded by WP_011155958.1 or WP_011156344.1 or WP_011156512.1 or WP_011156744.1 or WP_011158952.1 or WP_011159902.1 or WP_012497922.1 or WP_042440664.1.
- ATP + Deoxyribose → 2-Deoxy-D-ribose 5-phosphate + ADP + H+ in the cytosol. Deoxyribokinase (EC 2.7.1.15), encoded by WP_011156180.1 or WP_011160188.1.
- 2-Deoxy-D-ribose 5-phosphate → Acetaldehyde + Glyceraldehyde 3-phosphate in the cytosol. Deoxyribose-phosphate aldolase (EC 4.1.2.4), no gene assigned.
- Acetaldehyde + H2O + NAD+ → Acetate + 2 H+ + NADH in the cytosol. Aldehyde dehydrogenase (acetaldehyde, NAD) (EC 1.2.1.5), encoded by WP_011155683.1 or WP_011156770.1.
- Acetaldehyde + H2O + NADP+ → Acetate + 2 H+ + NADPH in the cytosol. Aldehyde dehydrogenase (acetaldehyde, NADP) (EC 1.2.1.5), encoded by WP_011156770.1.
- D-tartrate → H2O + Oxaloacetate in the cytosol. D(-)-tartrate dehydratase (EC 4.2.1.81), encoded by WP_011157217.1 or WP_011159412.1.
- Formyl-CoA + Oxalate ⇌ Formate + Oxalyl-CoA in the cytosol. Formyl-CoA Transferase (EC 2.8.3.16), encoded by WP_042440972.1.
- Glycerol 2-phosphate + H2O → Glycerol + Phosphate in the cytosol. Glycerol-2-phosphate phosphatase (EC 3.1.3.19), encoded by WP_011156472.1.
- D-Galactarate → 5-Dehydro-4-deoxy-D-glucarate + H2O in the cytosol. Galactarate dehydratase (EC 4.2.1.42), no gene assigned.
- 5-Dehydro-4-deoxy-D-glucarate → 2-Hydroxy-3-oxopropanoate + Pyruvate in the cytosol. 5-dehydro-4-deoxyglucarate aldolase (EC 4.1.2.20), encoded by WP_011159293.1.
- Hydroxypyruvate ⇌ 2-Hydroxy-3-oxopropanoate in the cytosol. Hydroxypyruvate isomerase (EC 5.3.1.22), encoded by WP_011157259.1.
- 2-Hydroxy-3-oxopropanoate + H+ + NADH ⇌ (R)-Glycerate + NAD+ in the cytosol. Tartronate semialdehyde reductase (EC 1.1.1.60), encoded by WP_011157528.1 or WP_011158004.1.
- H2O + Melibiose → D-Galactose + D-Glucose in the cytosol. A-galactosidase (melibiose) (EC 3.2.1.22), encoded by WP_011155946.1.
- ATP + D-Galactose ⇌ ADP + Alpha-D-Galactose 1-phosphate + H+ in the cytosol. Galactokinase (EC 2.7.1.6), no gene assigned.
- ATP + D-Mannose → ADP + H+ + D-Mannose 6-phosphate in the cytosol. Hexokinase (D-mannose:ATP) (EC 2.7.1.7), no gene assigned.
- D-Mannose 1-phosphate ⇌ D-Mannose 6-phosphate in the cytosol. Phosphomannomutase (EC 5.4.2.8), encoded by WP_011158863.1.
- H+ + Hydroxypyruvate + NADH → (R)-Glycerate + NAD+ in the cytosol. Hydroxypyruvate reductase (NADH) (EC 1.1.1.81), encoded by WP_011155990.1 or WP_011157470.1 or WP_011158524.1 or WP_011159842.1.
- H+ + Hydroxypyruvate + NADPH → (R)-Glycerate + NADP+ in the cytosol. Hydroxypyruvate reductase (NADPH) (EC 1.1.1.81), encoded by WP_011155990.1.
- H2O + L-Lactaldehyde + NAD+ → 2 H+ + L-Lactate + NADH in the cytosol. Lactaldehyde dehydrogenase (EC 1.2.1.22), encoded by WP_011155683.1 or WP_011156770.1 or WP_011157510.1.
- H+ + L-Lactaldehyde + NADH ⇌ (S)-Propane-1,2-diol + NAD+ in the cytosol. Lacaldehyde reductase (S-propane-1,2-diol forming) (EC 1.1.1.77), encoded by WP_042441352.1.
- D-Malate + NAD+ → CO2 + NADH + Pyruvate in the cytosol. Malate decarboxylating oxidoreductase (decarboxylating) (EC 1.1.1.83), encoded by WP_011157468.1.
- H2O + 2-Oxopent-4-enoate → 4-Hydroxy-2-oxopentanoate in the cytosol. 2-oxopent-4-enoate hydratase (EC 4.2.1.80), encoded by WP_011159296.1.
- 4-Hydroxy-2-oxopentanoate → Acetaldehyde + Pyruvate in the cytosol. 4-hydroxy-2-oxopentanoate aldolase (EC 4.1.3.39), no gene assigned.
- 2-Phosphoglycolate + H2O → Glycolate + Phosphate in the cytosol. Phosphoglycolate phosphatase (EC 3.1.3.18), encoded by WP_011157535.1 or WP_011159734.1 or WP_011159871.1 or WP_011160054.1.
- Glycolate + Ubiquinone-8 → Glyoxylate + Ubiquinol-8 in the cytosol. Glycolate oxidase, encoded by (WP_011156694.1 and WP_011156695.1) or (WP_011156694.1 and WP_011156695.1 and WP_011156696.1).
- Glycolate + Menaquinone 8 → Glyoxylate + Menaquinol 8 in the cytosol. Glycolate oxidase, encoded by (WP_011156694.1 and WP_011156695.1) or (WP_011156694.1 and WP_011156695.1 and WP_011156696.1).
- 2-Demethylmenaquinone 8 + Glycolate → 2-Demethylmenaquinol 8 + Glyoxylate in the cytosol. Glycolate oxidase, encoded by (WP_011156694.1 and WP_011156695.1) or (WP_011156694.1 and WP_011156695.1 and WP_011156696.1).
- H2O + Sucrose → D-Fructose + D-Glucose in the cytosol. Sucrose hydrolyzing enzyme (EC 3.2.1.48), encoded by WP_011160291.1.
- ATP + D-Fructose → ADP + D-Fructose 6-phosphate + H+ in the cytosol. Hexokinase (D-fructose:ATP) (EC 2.7.1.4), no gene assigned.
- UDPglucose ⇌ UDPgalactose in the cytosol. UDPglucose 4-epimerase (EC 5.1.3.2), encoded by WP_011159462.1 or WP_011159526.1 or WP_011160114.1 or WP_042441197.1 or WP_042441253.1.
- H2O + Uridine → D-Ribose + Uracil in the cytosol. Uridine hydrolase (EC 3.2.2.3), no gene assigned.
- ATP + D-Ribose → ADP + H+ + Alpha-D-Ribose 5-phosphate in the cytosol. Ribokinase (EC 2.7.1.15), encoded by WP_011156180.1 or WP_011159319.1 or WP_011160188.1.
- Gamma-glutamyl-gamma-butyraldehyde + H2O + NADP+ ⇌ Gamma-glutamyl-gamma aminobutyric acid + 2 H+ + NADPH in the cytosol. Gamma-glutamyl-gamma aminobutyric acid dehydrogenase (EC 1.2.1.-), no gene assigned.
- Gamma-glutamyl-gamma aminobutyric acid + H2O → 4-Aminobutanoate + L-Glutamate in the cytosol. Gamma-glutamyl-gamma-aminobutyric acid hydrolase (EC 3.5.1.94), encoded by WP_011157025.1.
- ATP + L-Glutamate + Putrescine → ADP + Gamma-glutamyl-putrescine + H+ + Phosphate in the cytosol. Gamma glutamyl putrescine synthase (EC 6.3.1.11), encoded by WP_011156964.1.
- Gamma-glutamyl-putrescine + H2O + O2 → Gamma-glutamyl-gamma-butyraldehyde + Hydrogen peroxide + Ammonium in the cytosol. Gamma glutamyl putrescine oxidase, encoded by WP_011158188.1.

Genes: WP_011155990.1, WP_011159296.1, WP_011157241.1, WP_011160318.1, WP_011156414.1, WP_011157462.1, WP_085977319.1, WP_042441376.1, WP_011157510.1, WP_011155683.1, WP_011156770.1, WP_011155959.1, WP_011159180.1, WP_011156080.1, WP_011155958.1, WP_011156344.1, WP_011156512.1, WP_011156744.1, WP_011158952.1, WP_011159902.1, WP_012497922.1, WP_042440664.1, WP_011158316.1, WP_011159293.1, WP_011156180.1, WP_011160188.1, WP_011157217.1, WP_011159412.1, WP_042440972.1, WP_011156472.1, WP_011155822.1, WP_011155946.1, WP_011157025.1, WP_011158188.1, WP_011156964.1, WP_011156694.1, WP_011156695.1, WP_011156696.1, WP_011159244.1, WP_042441221.1, WP_011157259.1, WP_011157470.1, WP_011158524.1, WP_011159842.1, WP_042441352.1, WP_011157468.1, WP_011157946.1, WP_011158719.1, WP_011155770.1, WP_011160291.1, WP_011158483.1, WP_011160201.1, WP_011157341.1, WP_011157343.1, WP_011159185.1, WP_011159186.1, WP_011159182.1, WP_011160084.1, WP_011157452.1, WP_011157264.1, WP_011157430.1, WP_011156793.1, WP_011157450.1, WP_011157535.1, WP_011159734.1, WP_011159871.1, WP_011160054.1, WP_011156017.1, WP_011157045.1, WP_011159852.1, WP_011158863.1, WP_011160098.1, WP_011160193.1, WP_011156105.1, WP_011159319.1, WP_042440951.1, WP_011160192.1, WP_011157528.1, WP_011158004.1, WP_011159462.1, WP_011159526.1, WP_011160114.1, WP_042441197.1, WP_042441253.1

Subsystem: Alternate Carbon Metabolism